KBase model GCF_001688625.2: Pyruvate metabolism
Organism: Flavonifractor plautii
8 reactions and 10 genes.
The model file names no subsystems; reactions are grouped by the subsystem or pathway that their identifiers have in BiGG, VMH, KEGG or MetaCyc, so a group may be only a fragment of its pathway.

1. oxaloacetate carboxy-lyase (pyruvate-forming) (rxn00162_c0), EC 1.1.1.38, 1.1.1.40, 4.1.1.112
   Oxaloacetate + H+ -> CO2 + Pyruvate  (cytosol)
   Genes: A4U99_RS07680

2. (S)-Lactate:ferricytochrome-c 2-oxidoreductase (rxn00145_c0), EC 1.1.2.3
   2 Cytochrome c3+ + L-Lactate <-> Pyruvate + 2 H+ + 2 Cytochrome c2+  (cytosol)
   Genes: A4U99_RS11390

3. ATP:pyruvate,phosphate phosphotransferase (rxn00151_c0), EC 2.7.9.1
   ATP + Phosphate + Pyruvate <-> PPi + AMP + Phosphoenolpyruvate + 2 H+  (cytosol)
   Genes: A4U99_RS00815

4. Acetyl-CoA:formate C-acetyltransferase (rxn00157_c0), EC 2.3.1.54
   Acetyl-CoA + Formate <-> CoA + Pyruvate  (cytosol)
   Genes: A4U99_RS00760 or A4U99_RS00765

5. (R)-S-Lactoylglutathione hydrolase (rxn01274_c0), EC 3.1.2.6
   H2O + (R)-S-Lactoylglutathione -> GSH + H+ + D-Lactate  (cytosol)
   Genes: A4U99_RS00515 and A4U99_RS18170

6. (R)-S-Lactoylglutathione methylglyoxal-lyase (isomerizing) (rxn01834_c0), EC 4.4.1.5
   (R)-S-Lactoylglutathione <-> GSH + 2-Oxopropanal  (cytosol)
   Genes: A4U99_RS02230

7. acetyl-CoA:glyoxylate C-acetyltransferase (thioester-hydrolysing, carboxymethyl-forming) (rxn00330_c0), EC 2.3.3.9, 4.1.3.2
   H2O + Acetyl-CoA + Glyoxalate -> CoA + H+ + L-Malate  (cytosol)

8. (S)-Malate:NADP+ oxidoreductase(oxaloacetate-decarboxylating) (rxn00161_c0), EC 1.1.1.40
   NADP + L-Malate -> NADPH + CO2 + Pyruvate  (cytosol)
   Genes: A4U99_RS00655 and A4U99_RS15960